SGB_006 (petemeng/metagenomics-best-practices): tetrahydrofolate biosynthesis
Organism: an organism or community that the file does not name
10 reactions and 15 genes.

reaction | equation | compartment | EC | gene rule | PMID
rxn01210_c0: 10-Formyltetrahydrofolate:L-glutamate ligase (ADP-forming) | ATP + L-Glutamate + 10-Formyltetrahydrofolate -> Phosphate + H+ + ADP + 10-Formyl-THF-L-glutamate | cytosol | 6.3.2.12 | SGB_006__k141_18947_2 | -
rxn02200_c0: 2-amino-4-hydroxy-6-hydroxymethyl-7,8-dihydropteridine:4-aminobenzoate 2-amino-4-hydroxydihydropteridine-6-methenyltransferase | ABEE + 6-hydroxymethyl dihydropterin -> H2O + Dihydropteroate | cytosol | 2.5.1.15 | SGB_006__k141_37410_1 | -
rxn01603_c0: 7,8-dihydropteroate:L-glutamate ligase (ADP-forming) | ATP + L-Glutamate + Dihydropteroate -> Phosphate + H+ + ADP + Dihydrofolate | cytosol | 6.3.2.12 | SGB_006__k141_18947_2 | -
rxn00684_c0: 5,6,7,8-Tetrahydrofolate:NAD+ oxidoreductase | NAD + Tetrahydrofolate <-> H+ + NADH + Dihydrofolate | cytosol | 1.5.1.3 | SGB_006__k141_12760_1 or SGB_006__k141_1680_2 or SGB_006__k141_23526_7 or SGB_006__k141_26033_6 or SGB_006__k141_26520_3 or SGB_006__k141_32448_1 or SGB_006__k141_38720_8 or SGB_006__k141_41346_1 or SGB_006__k141_43452_1 or SGB_006__k141_47088_6 or SGB_006__k141_50043_2 or SGB_006__k141_6222_5 or SGB_006__k141_9822_4 | -
rxn00686_c0: 5,6,7,8-Tetrahydrofolate:NADP+ oxidoreductase | NADP + Tetrahydrofolate <-> H+ + NADPH + Dihydrofolate | cytosol | 1.5.1.3 | SGB_006__k141_12760_1 or SGB_006__k141_1680_2 or SGB_006__k141_23526_7 or SGB_006__k141_26033_6 or SGB_006__k141_26520_3 or SGB_006__k141_32448_1 or SGB_006__k141_38720_8 or SGB_006__k141_41346_1 or SGB_006__k141_43452_1 or SGB_006__k141_47088_6 or SGB_006__k141_50043_2 or SGB_006__k141_6222_5 or SGB_006__k141_9822_4 | -
rxn01601_c0: Dihydrofolate:NAD+ oxidoreductase | NAD + Dihydrofolate <-> H+ + NADH + Folate | cytosol | 1.5.1.3 | SGB_006__k141_12760_1 or SGB_006__k141_1680_2 or SGB_006__k141_23526_7 or SGB_006__k141_26033_6 or SGB_006__k141_26520_3 or SGB_006__k141_32448_1 or SGB_006__k141_38720_8 or SGB_006__k141_41346_1 or SGB_006__k141_43452_1 or SGB_006__k141_47088_6 or SGB_006__k141_50043_2 or SGB_006__k141_6222_5 or SGB_006__k141_9822_4 | -
rxn01602_c0: Dihydrofolate:NADP+ oxidoreductase | H+ + NADPH + Folate -> NADP + Dihydrofolate | cytosol | 1.5.1.3 | SGB_006__k141_12760_1 or SGB_006__k141_1680_2 or SGB_006__k141_23526_7 or SGB_006__k141_26033_6 or SGB_006__k141_26520_3 or SGB_006__k141_32448_1 or SGB_006__k141_38720_8 or SGB_006__k141_41346_1 or SGB_006__k141_43452_1 or SGB_006__k141_47088_6 or SGB_006__k141_50043_2 or SGB_006__k141_6222_5 or SGB_006__k141_9822_4 | -
rxn12649_c0: 5,6,7,8-tetrahydrofolate:NADP+ oxidoreductase | 2 H+ + 2 NADPH + Folate -> 2 NADP + Tetrahydrofolate | cytosol | 1.5.1.3 | SGB_006__k141_12760_1 or SGB_006__k141_1680_2 or SGB_006__k141_23526_7 or SGB_006__k141_26033_6 or SGB_006__k141_26520_3 or SGB_006__k141_32448_1 or SGB_006__k141_38720_8 or SGB_006__k141_41346_1 or SGB_006__k141_43452_1 or SGB_006__k141_47088_6 or SGB_006__k141_50043_2 or SGB_006__k141_6222_5 or SGB_006__k141_9822_4 | -
rxn14120_c0: 5,6,7,8-Tetrahydrofolate:NAD+ oxidoreductase | 2 H+ + 2 NADH + Folate -> 2 NAD + Tetrahydrofolate | cytosol | 1.5.1.3 | SGB_006__k141_12760_1 or SGB_006__k141_1680_2 or SGB_006__k141_23526_7 or SGB_006__k141_26033_6 or SGB_006__k141_26520_3 or SGB_006__k141_32448_1 or SGB_006__k141_38720_8 or SGB_006__k141_41346_1 or SGB_006__k141_43452_1 or SGB_006__k141_47088_6 or SGB_006__k141_50043_2 or SGB_006__k141_6222_5 or SGB_006__k141_9822_4 | -
rxn02201_c0: 2-amino-4-hydroxy-6-hydroxymethyl-7,8-dihydropteridine-diphosphate:4-aminobenzoate 2-amino-4-hydroxydihydropteridine-6-methenyltransferase | ABEE + 2-Amino-4-hydroxy-6-hydroxymethyl-7-8-dihydropteridinediphosphate -> PPi + H+ + Dihydropteroate | cytosol | 2.5.1.15 | SGB_006__k141_37410_1 | -